AGORA2 Bacillus subtilis subsp subtilis str JH642: Tetrahydrobiopterin metabolism
Organism: Bacillus subtilis subsp subtilis str JH642
3 reactions and 6 genes.

- 6,7-dihydrobiopterin + H+ + NADH → NAD+ + 5,6,7,8-tetrahydrobiopterin in the cytosol. 6, 7-Dihydropteridine Reductase (EC 1.5.1.34), encoded by JH642_RS04365 or JH642_RS10750 or JH642_RS03200 or JH642_RS03100. MetaNetX MNXR97436.
- GTP + H2O → 7,8-dihydroneopterin 3-triphosphate(4-) + Formate + H+ in the cytosol. GTP Cyclohydrolase I (EC 3.5.4.16), encoded by 535025.4.1432_2.peg or 535025.4.3491_1.peg. Rhea 17476; KEGG R00424; MetaNetX MNXR100453.
- 6,7-dihydrobiopterin + H+ + NADPH → NADP+ + 5,6,7,8-tetrahydrobiopterin in the cytosol. NADPH:6, 7-Dihydropteridine Oxidoreductase Ec:1.5.1.34, encoded by JH642_RS03100 or JH642_RS03200 or JH642_RS04365 or JH642_RS10750. MetaNetX MNXR105334.